Vitamin B2 metabolism in Helicobacter pylori 35A
Subsystem of AGORA2 Helicobacter pylori 35A, a genome-scale metabolic model of Helicobacter pylori 35A, version 2.01. It holds 11 reactions and 12 genes.
Reactions are grouped by the subsystem they have in other AGORA2 strains.

- D-ribulose 5-phosphate(2-) => 3,4-dihydroxy-2-butanone 4-phosphate + Formate + H+ in the cytoplasm. 3,4-Dihydroxy-2-butanone-4-phosphate synthase (EC 4.1.99.12), encoded by 585535.5.805_6.peg.
- 4-(1-D-Ribitylamino)-5-aminouracil + 3,4-dihydroxy-2-butanone 4-phosphate => 6,7-Dimethyl-8-(1-D-ribityl)lumazine + 2 H2O + phosphate in the cytoplasm. riboflavin synthase (EC 2.5.1.9), encoded by 585535.5.211_8.peg.
- 2 6,7-Dimethyl-8-(1-D-ribityl)lumazine => 4-(1-D-Ribitylamino)-5-aminouracil + Riboflavin in the cytoplasm. riboflavin synthase (EC 2.5.1.9), encoded by 585535.5.196_10.peg.
- ATP + Riboflavin => ADP + FMN + H+ in the cytoplasm. Riboflavin Kinase (EC 2.7.1.26), encoded by 585535.5.611_17_19.peg.
- ATP + FMN + H+ => FAD + Diphosphate in the cytoplasm. FMN Adenylyltransferase (EC 2.7.7.2), encoded by 585535.5.611_17_19.peg.
- 2,5-Diamino-6-(ribosylamino)-4-(3H)-pyrimidinone 5-phosphate + H2O + H+ => 5-Amino-6-(5-phosphoribosylamino)uracil + Ammonium in the cytoplasm. diaminohydroxyphosphoribosylaminopryrimidine deaminase (25drapp) (EC 3.5.4.26), encoded by 585535.5."103_2_5.peg or 585535.5.514_4".peg.
- 5-Amino-6-(5-phosphoribosylamino)uracil + H+ + NADPH => 5-Amino-6-(5-phosphoribitylamino)uracil + NADP+ in the cytoplasm. 5-amino-6-(5-phosphoribosylamino)uracil reductase (EC 1.1.1.193), encoded by 585535.5.103_2_5.peg.
- 4 Fe2+ + 4 H+ + O2 => 4 Fe3+ + 2 H2O in the cytoplasm. Ferroxidase (EC 1.16.3.1), encoded by HMPREF4655_RS02325.
- GTP + 3 H2O => 2,5-Diamino-6-hydroxy-4-(5-phosphoribosylamino)-pyrimidine + Formate + 2 H+ + Diphosphate in the cytoplasm. GTP cyclohydrolase II (EC 3.5.4.25), encoded by 585535.5."805_6.peg or 585535.5.808".peg.
- 2,5-Diamino-6-hydroxy-4-(5-phosphoribosylamino)-pyrimidine + H2O + H+ => 5-Amino-6-(5-phosphoribosylamino)uracil + Ammonium in the cytoplasm. diaminohydroxyphosphoribosylaminopyrimidine deaminase (EC 3.5.4.26), encoded by HMPREF4655_RS00480 and HMPREF4655_RS00480.
- ATP + GTP => AMP + Guanosine 3-diphosphate 5-triphosphate + H+ in the cytoplasm. GTP diphosphokinase (EC 2.7.6.5), encoded by HMPREF4655_RS03995.

Genes: 585535.5.103_2_5.peg, 585535.5.805_6.peg, HMPREF4655_RS00480, 585535.5."103_2_5.peg, 585535.5.514_4".peg, HMPREF4655_RS02325, 585535.5.611_17_19.peg, 585535.5."805_6.peg, 585535.5.808".peg, HMPREF4655_RS03995, 585535.5.211_8.peg, 585535.5.196_10.peg